Quorum sensing - Enterobacter sp. YSU
KEGG pathway enty02024
Organism: Enterobacter sp. YSU (Prokaryotes > Bacteria > Enterobacteria > Enterobacter)
Genes are placed on KEGG's reference pathway by orthology. The organism may not use every step.
Only part of this genome's gene assignments is listed here.
Class: Cellular Processes > Cellular community - prokaryotes

[Interactions and regulation (reference wiring, genes placed by orthology)]
* qseC activates qseB, kdpE and glrR by phosphorylation.
* qseB induces expression of flhD and flhC.
* qseE activates glrR by phosphorylation.
* crp induces expression of zur.

[Genes]
* ribA (H2Z33_18735): GTP cyclohydrolase II [K01497; EC 3.5.4.25]
* aroG (H2Z33_01095): 3-deoxy-7-phosphoheptulonate synthase [K01626; EC 2.5.1.54]
* aroF (H2Z33_14555): 3-deoxy-7-phosphoheptulonate synthase [K01626; EC 2.5.1.54]
* aroH (H2Z33_21550): 3-deoxy-7-phosphoheptulonate synthase [K01626; EC 2.5.1.54]
* fadD (H2Z33_17955): long-chain-fatty-acid---CoA ligase [K01897; EC 6.2.1.3]
* livJ (H2Z33_09765): branched chain amino acid ABC transporter substrate-binding protein LivJ [K01999]
* livK (H2Z33_09775): high-affinity branched-chain amino acid ABC transporter substrate-binding protein LivK [K01999]
* flhC (H2Z33_14330): flagellar transcriptional activator FlhC [K02402]
* flhC (H2Z33_17505): flagellar transcriptional activator FlhC [K02402]
* flhD (H2Z33_14325): flagellar transcriptional activator FlhD [K02403]
* flhD (H2Z33_17500): flagellar transcriptional activator FlhD [K02403]
* secA (H2Z33_04260): preprotein translocase subunit SecA [K03070; EC 7.4.2.8]
* secB (H2Z33_06975): preprotein translocase subunit SecB [K03071]
* secE (H2Z33_06525): preprotein translocase subunit SecE [K03073]
* secG (H2Z33_11030): preprotein translocase subunit SecG [K03075]
* secY (H2Z33_10415): preprotein translocase subunit SecY [K03076]
* ffh (H2Z33_14500): signal recognition particle subunit SRP54 [K03106; EC 3.6.5.4]
* ftsY (H2Z33_09740): fused signal recognition particle receptor [K03110]
* yajC (H2Z33_02820): preprotein translocase subunit YajC [K03210]
* yidC (H2Z33_07820): YidC/Oxa1 family membrane protein insertase [K03217]
* hfq (H2Z33_05850): host factor-I protein [K03666]
* qseC (H2Z33_12020): two-component system, OmpR family, sensor histidine kinase QseC [K07645; EC 2.7.13.3]
* qseB (H2Z33_12025): two-component system, OmpR family, response regulator QseB [K07666]
* kdpE (H2Z33_01325): two-component system, OmpR family, KDP operon response regulator KdpE [K07667]
* qseE (H2Z33_14770): two-component system, NtrC family, sensor histidine kinase GlrK [K07711; EC 2.7.13.3]
* glrR (H2Z33_14780): two-component system, NtrC family, response regulator GlrR [K07715]
* rcsA (H2Z33_17190): LuxR family transcriptional regulator, capsular biosynthesis positive transcription factor [K07781]
* sdiA (H2Z33_17325): LuxR family transcriptional regulator, quorum-sensing system regulator SdiA [K07782]
* lsrF (H2Z33_11440): 3-hydroxy-5-phosphonooxypentane-2,4-dione thiolase [K08321; EC 2.3.1.245]
* zur (H2Z33_06235): Fur family transcriptional regulator, zinc uptake regulator [K09823]
* lsrB (H2Z33_11435): AI-2 transport system substrate-binding protein [K10555]
* lsrA (H2Z33_11420): AI-2 transport system ATP-binding protein [K10558]
* oppF (H2Z33_18560): oligopeptide transport system ATP-binding protein [K10823]
* crp (H2Z33_10145): CRP/FNR family transcriptional regulator, cyclic AMP receptor protein [K10914]
* lsrK (H2Z33_11410): autoinducer-2 kinase [K11216; EC 2.7.1.189]
* ribD (H2Z33_02780): diaminohydroxyphosphoribosylaminopyrimidine deaminase / 5-amino-6-(5-phosphoribosylamino)uracil reductase [K11752; EC 3.5.4.26, 1.1.1.193]
* pdeR (H2Z33_18785): c-di-GMP phosphodiesterase Gmr [K14051; EC 3.1.4.52]
* oppB (H2Z33_18545): oligopeptide transport system permease protein [K15581]
* oppC (H2Z33_18550): oligopeptide transport system permease protein [K15582]
* H2Z33_00500: efflux transporter outer membrane subunit [K18139]
